Generated by homology with MetaCyc database (JunGeng/Microbiota-D3): urea cycle
Organism: Bilophila wadsworthia ATCC 49260
3 reactions and 3 genes.

- carbamoyl phosphate + L-ornithine <=> L-citrulline + H+ + phosphate in the system. L-ornithine carbamoyltransferase;ornithine carbamoyltransferase, catabolic (EC 2.1.3.3), encoded by WP_029435964.1. Rhea 19516; KEGG R01398.
- ATP + L-aspartate + L-citrulline => AMP + L-arginino-succinate + diphosphate + H+ in the system. arginosuccinate synthetase;argininosuccinate synthase (EC 6.3.4.5), encoded by WP_005029316.1. Rhea 10932; KEGG R01954.
- L-arginino-succinate <=> L-arginine + fumarate in the system. argininosuccinate lyase;argininosuccinase (EC 4.3.2.1), encoded by WP_029435683.1. Rhea 24023; KEGG R01086.